# Metabolic pathways - Bacteriovorax stolpii (part 4 of 6)
KEGG pathway bsto01100
Organism: Bacteriovorax stolpii (Prokaryotes > Bacteria > Bdellovibrionota > Bacteriovorax)
Projected from a reference pathway through KEGG orthologs, so not all of it need apply to this organism.

Glycogen degradation, glycogen => glucose-6P (module M00855, partly present):
2) D-Glucose 1-phosphate <=> D-Glucose 6-phosphate (R08639, EC 5.4.2.2). Catalysed by phosphoglucomutase: C0V70_07040.

dTDP-L-Rha biosynthesis, Glc-1P => dTDP-L-Rha (module M00793, partly present):
1) D-Glucose 1-phosphate <=> dTDP-glucose. dTTP + D-Glucose 1-phosphate <=> Diphosphate + dTDP-glucose (R02328, EC 2.7.7.24). Catalysed by glucose-1-phosphate thymidylyltransferase: rfbA (C0V70_01580).
2) dTDP-glucose <=> dTDP-4-oxo-6-deoxy-D-glucose. dTDP-glucose <=> dTDP-4-oxo-6-deoxy-D-glucose + H2O (R06513, EC 4.2.1.46). Catalysed by dTDP-glucose 4,6-dehydratase: rfbB (C0V70_01575), C0V70_11555.
3) dTDP-4-oxo-6-deoxy-D-glucose <=> dTDP-4-dehydro-beta-L-rhamnose. Reaction R06514. No gene is listed for this step.
4) dTDP-4-dehydro-beta-L-rhamnose <=> dTDP-L-rhamnose. Reaction R02777. No gene is listed for this step.

UDP-MurNAc biosynthesis, anhMurNAc => UDP-MurNAc (module M00996, partly present):
1) 1,6-Anhydro-N-acetyl-beta-muramate <=> N-Acetylmuramic acid 6-phosphate. Reaction R12755. No gene is listed for this step.
2) N-Acetylmuramic acid 6-phosphate <=> N-Acetylmuramate. Reaction R11785. No gene is listed for this step.
3) N-Acetylmuramate <=> N-Acetylmuramic acid alpha-1-phosphate. N-Acetylmuramate + ATP <=> N-Acetylmuramic acid alpha-1-phosphate + ADP (R11024, EC 2.7.1.221). Catalysed by N-acetylmuramate 1-kinase: C0V70_18545.
4) N-Acetylmuramic acid alpha-1-phosphate <=> UDP-N-acetylmuramate. N-Acetylmuramic acid alpha-1-phosphate + UTP <=> UDP-N-acetylmuramate + Diphosphate (R11025, EC 2.7.7.99). Catalysed by N-acetyl-alpha-D-muramate 1-phosphate uridylyltransferase: C0V70_18540.

GDP-Man biosynthesis, Fru-6P => GDP-Man (module M01000, partly present):
1) D-Fructose 6-phosphate <=> D-Mannose 6-phosphate. D-Mannose 6-phosphate <=> D-Fructose 6-phosphate (R00772, EC 5.3.1.8). Catalysed by mannose-6-phosphate isomerase: C0V70_02790.
2) D-Mannose 6-phosphate <=> D-Mannose 1-phosphate. Reaction R01818. No gene is listed for this step.
3) D-Mannose 1-phosphate <=> GDP-mannose. GTP + D-Mannose 1-phosphate <=> Diphosphate + GDP-mannose (R00885, EC 2.7.7.13). Catalysed by mannose-1-phosphate guanylyltransferase: C0V70_06805.

Further reactions:
- 3-Oxopropanoate <=> 3-Hydroxypropanoate. 3-Hydroxypropanoate + NADP+ <=> 3-Oxopropanoate + NADPH + H+ (R09289, EC 1.1.1.-). Catalysed by 3-hydroxy acid dehydrogenase / malonic semialdehyde reductase: C0V70_11970.
- 3-Hydroxypropionyl-CoA <=> Propenoyl-CoA. 3-Hydroxypropionyl-CoA <=> Propenoyl-CoA + H2O (R03045, EC 4.2.1.17). Catalysed by enoyl-CoA hydratase: C0V70_08125; 3-hydroxyacyl-CoA dehydrogenase / enoyl-CoA hydratase / 3-hydroxybutyryl-CoA epimerase: C0V70_09645.
- 3-Oxo-OPC8-CoA <=> OPC6-CoA. OPC6-CoA + Acetyl-CoA <=> CoA + 3-Oxo-OPC8-CoA (R07891, EC 2.3.1.16). Catalysed by acetyl-CoA acyltransferase: C0V70_09650.
- 3-Oxo-OPC6-CoA <=> OPC4-CoA. OPC4-CoA + Acetyl-CoA <=> CoA + 3-Oxo-OPC6-CoA (R07895, EC 2.3.1.16). Catalysed by acetyl-CoA acyltransferase: C0V70_09650.
- 3-Oxo-OPC4-CoA <=> (+)-7-Isojasmonic acid CoA. (+)-7-Isojasmonic acid CoA + Acetyl-CoA <=> CoA + 3-Oxo-OPC4-CoA (R07899, EC 2.3.1.16). Catalysed by acetyl-CoA acyltransferase: C0V70_09650.
- (R)-3-Hydroxybutanoyl-CoA <=> Crotonoyl-CoA. (R)-3-Hydroxybutanoyl-CoA <=> Crotonoyl-CoA + H2O (R03027, EC 4.2.1.55). Catalysed by 3-hydroxybutyryl-CoA dehydratase: C0V70_15970.
- (2S)-Ethylmalonyl-CoA <=> (2R)-Ethylmalonyl-CoA (R09979, EC 5.1.99.1). Catalysed by methylmalonyl-CoA/ethylmalonyl-CoA epimerase: mce.
- 2-Oxoglutarate <=> L-Glutamate. L-Glutamate + NADP+ + H2O <=> 2-Oxoglutarate + Ammonia + NADPH + H+ (R00248, EC 1.4.1.3). Catalysed by glutamate dehydrogenase (NAD(P)+): C0V70_16445.
- 5-Aminopentanoate <=> 5-Oxopentanoate. 5-Aminopentanoate + 2-Oxoglutarate <=> 5-Oxopentanoate + L-Glutamate (R02274, EC 2.6.1.48). Catalysed by 4-aminobutyrate aminotransferase / (S)-3-amino-2-methylpropionate transaminase / 5-aminovalerate transaminase: C0V70_18400.
- Glutaryl-CoA <=> Crotonoyl-CoA. Glutaryl-CoA + Electron-transferring flavoprotein <=> Crotonoyl-CoA + Reduced electron-transferring flavoprotein + CO2 (R02488, EC 1.3.8.6). Catalysed by glutaryl-CoA dehydrogenase: C0V70_12435.
- 3-(Imidazol-4-yl)-2-oxopropyl phosphate <=> L-Histidinol phosphate. L-Histidinol phosphate + 2-Oxoglutarate <=> 3-(Imidazol-4-yl)-2-oxopropyl phosphate + L-Glutamate (R03243, EC 2.6.1.9). Catalysed by histidinol-phosphate aminotransferase: C0V70_17050.
- Hydroxypyruvate <=> D-Glycerate. D-Glycerate + NAD+ <=> Hydroxypyruvate + NADH + H+ (R01388, EC 1.1.1.26). Catalysed by glyoxylate reductase: C0V70_09560.
- alpha-D-Glucose 6-phosphate <=> beta-D-Glucose 6-phosphate (R02739, EC 5.3.1.9). Catalysed by glucose-6-phosphate isomerase: C0V70_14580.
- 2-Phosphoglycolate <=> Glycolate. 2-Phosphoglycolate + H2O <=> Glycolate + Orthophosphate (R01334, EC 3.1.3.18). Catalysed by phosphoglycolate phosphatase: C0V70_01925, C0V70_11025.
- Uridine <=> alpha-D-Ribose 1-phosphate. Uridine + Orthophosphate <=> Uracil + alpha-D-Ribose 1-phosphate (R01876, EC 2.4.2.2). Catalysed by pyrimidine-nucleoside phosphorylase: C0V70_03785.
- D-Ribulose 5-phosphate <=> L-3,4-Dihydroxybutan-2-one 4-phosphate. D-Ribulose 5-phosphate <=> L-3,4-Dihydroxybutan-2-one 4-phosphate + Formate (R07281, EC 4.1.99.12). Catalysed by 3,4-dihydroxy 2-butanone 4-phosphate synthase: ribB (C0V70_09435).
- Riboflavin <=> FMN. ATP + Riboflavin <=> ADP + FMN (R00549, EC 2.7.1.26). Catalysed by riboflavin kinase / FMN adenylyltransferase: C0V70_00630.
- FMN <=> FAD. ATP + FMN <=> Diphosphate + FAD (R00161, EC 2.7.7.2). Catalysed by riboflavin kinase / FMN adenylyltransferase: C0V70_00630.
- 2-Methoxy-6-all-trans-polyprenyl-1,4-benzoquinol <=> 5-Methoxy-2-methyl-3-(all-trans-polyprenyl)benzene-1,4-diol. S-Adenosyl-L-methionine + 2-Methoxy-6-all-trans-polyprenyl-1,4-benzoquinol <=> S-Adenosyl-L-homocysteine + 5-Methoxy-2-methyl-3-(all-trans-polyprenyl)benzene-1,4-diol (R09737, EC 2.1.1.201). Catalysed by demethylmenaquinone methyltransferase / 2-methoxy-6-polyprenyl-1,4-benzoquinol methylase: C0V70_09160.
- UDP-glucose <=> UDP-glucuronate. UDP-glucose + H2O + 2 NAD+ <=> UDP-glucuronate + 2 NADH + 2 H+ (R00286, EC 1.1.1.22). Catalysed by UDPglucose 6-dehydrogenase: C0V70_02205.
- L-Homoserine <=> O-Phospho-L-homoserine. ATP + L-Homoserine <=> ADP + O-Phospho-L-homoserine (R01771, EC 2.7.1.39). Catalysed by homoserine kinase type II: C0V70_16350.
- L-Homocysteine <=> L-Methionine. 5-Methyltetrahydrofolate + L-Homocysteine <=> Tetrahydrofolate + L-Methionine (R00946, EC 2.1.1.13). Catalysed by 5-methyltetrahydrofolate--homocysteine methyltransferase: C0V70_01540.
- Cob(II)yrinate a,c diamide <=> Adenosyl cobyrinate a,c diamide. 2 ATP + 2 Cob(II)yrinate a,c diamide + [Reduced NADPH---hemoprotein reductase] <=> 2 Triphosphate + 2 Adenosyl cobyrinate a,c diamide + [Oxidized NADPH---hemoprotein reductase] (R12184, EC 2.5.1.17). Catalysed by cob(I)alamin adenosyltransferase: C0V70_18470.
- Phenylacetyl-CoA <=> 2-(1,2-Epoxy-1,2-dihydrophenyl)acetyl-CoA. Phenylacetyl-CoA + Oxygen + NADPH + H+ <=> 2-(1,2-Epoxy-1,2-dihydrophenyl)acetyl-CoA + H2O + NADP+ (R09838, EC 1.14.13.149). Catalysed by ring-1,2-phenylacetyl-CoA epoxidase subunit PaaA: C0V70_08115.
- 2-(1,2-Epoxy-1,2-dihydrophenyl)acetyl-CoA <=> 2-Oxepin-2(3H)-ylideneacetyl-CoA (R09837, EC 5.3.3.18). Catalysed by 2-(1,2-epoxy-1,2-dihydrophenyl)acetyl-CoA isomerase: C0V70_08120.
- 3-Oxo-5,6-dehydrosuberyl-CoA <=> 5-Carboxy-2-pentenoyl-CoA. 3-Oxo-5,6-dehydrosuberyl-CoA + CoA <=> 5-Carboxy-2-pentenoyl-CoA + Acetyl-CoA (R09839, EC 2.3.1.223). Catalysed by 2-(1,2-epoxy-1,2-dihydrophenyl)acetyl-CoA isomerase: C0V70_08120.
- 5-Carboxy-2-pentenoyl-CoA <=> (3S)-3-Hydroxyadipyl-CoA. 5-Carboxy-2-pentenoyl-CoA + H2O <=> (3S)-3-Hydroxyadipyl-CoA (R06942, EC 4.2.1.17). Catalysed by enoyl-CoA hydratase: C0V70_08125; 3-hydroxyacyl-CoA dehydrogenase / enoyl-CoA hydratase / 3-hydroxybutyryl-CoA epimerase: C0V70_09645.
- (3S)-3-Hydroxyadipyl-CoA <=> 3-Oxoadipyl-CoA. (3S)-3-Hydroxyadipyl-CoA + NAD+ <=> 3-Oxoadipyl-CoA + NADH + H+ (R06941, EC 1.1.1.157, 1.1.1.35). Catalysed by 3-hydroxybutyryl-CoA dehydrogenase: C0V70_08105, C0V70_08110, C0V70_14675; 3-hydroxyacyl-CoA dehydrogenase / enoyl-CoA hydratase / 3-hydroxybutyryl-CoA epimerase: C0V70_09645.
- 3-Oxoadipyl-CoA <=> Succinyl-CoA. Succinyl-CoA + Acetyl-CoA <=> CoA + 3-Oxoadipyl-CoA (R00829, EC 2.3.1.16). Catalysed by acetyl-CoA acyltransferase: C0V70_09650.
- L-Tryptophan <=> L-Formylkynurenine. L-Tryptophan + Oxygen <=> L-Formylkynurenine (R00678, EC 1.13.11.11). Catalysed by tryptophan 2,3-dioxygenase: C0V70_01145.
- (Z)-But-2-ene-1,2,3-tricarboxylate <=> (2S,3R)-3-Hydroxybutane-1,2,3-tricarboxylate. (2S,3R)-3-Hydroxybutane-1,2,3-tricarboxylate <=> (Z)-But-2-ene-1,2,3-tricarboxylate + H2O (R04425, EC 4.2.1.99). Catalysed by aconitate hydratase A / 2-methylisocitrate dehydratase: acnA.
- Oxaloacetate <=> Phosphoenolpyruvate. ATP + Oxaloacetate <=> ADP + Phosphoenolpyruvate + CO2 (R00341, EC 4.1.1.49). Catalysed by phosphoenolpyruvate carboxykinase (ATP): C0V70_13510.
- Oxaloacetate <=> L-Aspartate. L-Aspartate + 2-Oxoglutarate <=> Oxaloacetate + L-Glutamate (R00355, EC 2.6.1.1). Catalysed by aspartate aminotransferase: C0V70_03655, C0V70_09835.
- Anthraniloyl-CoA <=> 2-Methylquinolin-4-ol. Anthraniloyl-CoA + 2 Malonyl-CoA <=> 2-Methylquinolin-4-ol + 3 CO2 + 3 CoA (R12049, EC 2.3.1.-). Catalysed by acyl carrier protein: C0V70_08430, acpP (C0V70_14770).
- Acetate <=> Acetyl-CoA. ATP + Acetate + CoA <=> AMP + Diphosphate + Acetyl-CoA (R00235, EC 6.2.1.1). Catalysed by acetyl-CoA synthetase: acs (C0V70_08160).
- 5,10-Methylenetetrahydrofolate <=> 5-Methyltetrahydrofolate. 5-Methyltetrahydrofolate + NAD+ <=> 5,10-Methylenetetrahydrofolate + NADH + H+ (R07168, EC 1.5.1.54). Catalysed by methylenetetrahydrofolate reductase (NADH): C0V70_01545.
- 2-Oxo-3-hydroxy-4-phosphobutanoate <=> O-Phospho-4-hydroxy-L-threonine. O-Phospho-4-hydroxy-L-threonine + 2-Oxoglutarate <=> 2-Oxo-3-hydroxy-4-phosphobutanoate + L-Glutamate (R05085, EC 2.6.1.52). Catalysed by phosphoserine aminotransferase: C0V70_07655.
- 3-Amino-2-oxopropyl phosphate <=> Pyridoxine phosphate. 3-Amino-2-oxopropyl phosphate + 1-Deoxy-D-xylulose 5-phosphate <=> Pyridoxine phosphate + Orthophosphate + 2 H2O (R05838, EC 2.6.99.2). Catalysed by pyridoxine 5-phosphate synthase: C0V70_10925.
- Pyridoxine phosphate <=> Pyridoxal phosphate. Pyridoxine phosphate + Oxygen <=> Hydrogen peroxide + Pyridoxal phosphate (R00278, EC 1.4.3.5). Catalysed by pyridoxamine 5'-phosphate oxidase: pdxH (C0V70_05595).
- Phosphoenolpyruvate <=> 3-Phosphonopyruvate (R00661, EC 5.4.2.9). Catalysed by phosphoenolpyruvate phosphomutase: aepX (C0V70_16040).
- 3-Phosphonopyruvate <=> Phosphonoacetaldehyde. 3-Phosphonopyruvate <=> Phosphonoacetaldehyde + CO2 (R04053, EC 4.1.1.82). Catalysed by phosphonopyruvate decarboxylase: aepY (C0V70_16035).
- Thiamin monophosphate <=> Thiamine. Thiamin monophosphate + H2O <=> Thiamine + Orthophosphate (R02135, EC 3.1.3.100). Catalysed by ribosome biogenesis GTPase / thiamine phosphate phosphatase: rsgA (C0V70_03265), rsgA (C0V70_04890).
- UDP-N-acetyl-alpha-D-glucosamine <=> UDP-2-acetamido-2,6-dideoxy-beta-L-arabino-hexos-4-ulose. UDP-N-acetyl-alpha-D-glucosamine <=> UDP-2-acetamido-2,6-dideoxy-beta-L-arabino-hexos-4-ulose + H2O (R09697, EC 4.2.1.115). Catalysed by UDP-N-acetylglucosamine 4,6-dehydratase: pseB (C0V70_01600).
- 2-trans,6-trans-Farnesal <=> Farnesoic acid. 2-trans,6-trans-Farnesal + NAD+ + H2O <=> Farnesoic acid + NADH + H+ (R08146, EC 1.2.1.3). Catalysed by aldehyde dehydrogenase (NAD+): C0V70_05530.
- 5-Hydroxyisourate <=> 5-Hydroxy-2-oxo-4-ureido-2,5-dihydro-1H-imidazole-5-carboxylate. 5-Hydroxyisourate + H2O <=> 5-Hydroxy-2-oxo-4-ureido-2,5-dihydro-1H-imidazole-5-carboxylate (R06601, EC 3.5.2.17). Catalysed by 5-hydroxyisourate hydrolase: uraH (C0V70_04375).
- 1-alpha-D-[(1->4)-alpha-D-Glucosyl](n-1)-alpha-D-glucopyranoside <=> alpha,alpha-Trehalose. 1-alpha-D-[(1->4)-alpha-D-Glucosyl](n-1)-alpha-D-glucopyranoside + H2O <=> alpha,alpha-Trehalose + Maltodextrin (R11256, EC 3.2.1.141). Catalysed by maltooligosyltrehalose trehalohydrolase: C0V70_05200.
- L-Cystathionine <=> L-Cysteine. L-Cystathionine + H2O <=> L-Cysteine + Ammonia + 2-Oxobutanoate (R01001, EC 4.4.1.1). Catalysed by cystathionine gamma-lyase: C0V70_16245.
- 7,8-Dihydroneopterin 3'-triphosphate <=> 6-Pyruvoyltetrahydropterin. 7,8-Dihydroneopterin 3'-triphosphate <=> 6-Pyruvoyltetrahydropterin + Triphosphate (R04286, EC 4.2.3.12). Catalysed by 6-pyruvoyltetrahydropterin/6-carboxytetrahydropterin synthase: C0V70_13140.
- Ammonia <=> L-Glutamine. ATP + L-Glutamate + Ammonia <=> ADP + Orthophosphate + L-Glutamine (R00253, EC 6.3.1.2). Catalysed by glutamine synthetase: C0V70_07625.
- Chorismate <=> Anthranilate. Chorismate + Ammonia <=> Anthranilate + Pyruvate + H2O (R00985, EC 4.1.3.27). Catalysed by anthranilate synthase component II: C0V70_10560.
- Chorismate <=> Anthranilate. Chorismate + L-Glutamine <=> Anthranilate + Pyruvate + L-Glutamate (R00986, EC 4.1.3.27). Catalysed by anthranilate synthase component II: C0V70_10560.
- (2R)-3-Sulfolactate <=> 3-Sulfopyruvate. (2R)-3-Sulfolactate + NAD+ <=> 3-Sulfopyruvate + NADH + H+ (R07136, EC 1.1.1.37). Catalysed by malate dehydrogenase: C0V70_08480.
- L-Tyrosine <=> 3-(4-Hydroxyphenyl)pyruvate. L-Tyrosine + 2-Oxoglutarate <=> 3-(4-Hydroxyphenyl)pyruvate + L-Glutamate (R00734, EC 2.6.1.1, 2.6.1.9). Catalysed by aspartate aminotransferase: C0V70_03655, C0V70_09835; histidinol-phosphate aminotransferase: C0V70_17050.
- Homogentisate <=> 4-Maleylacetoacetate. Homogentisate + Oxygen <=> 4-Maleylacetoacetate (R02519, EC 1.13.11.5). Catalysed by homogentisate 1,2-dioxygenase: C0V70_17065.
- 3-Oxopropanoate <=> Acetyl-CoA. 3-Oxopropanoate + CoA + NAD+ <=> Acetyl-CoA + CO2 + NADH + H+ (R00705, EC 1.2.1.18, 1.2.1.27). Catalysed by malonate-semialdehyde dehydrogenase (acetylating) / methylmalonate-semialdehyde dehydrogenase: mmsA (C0V70_16795).
- 3-Oxopropanoate <=> Acetyl-CoA. 3-Oxopropanoate + CoA + NADP+ <=> Acetyl-CoA + CO2 + NADPH + H+ (R00706, EC 1.2.1.18). Catalysed by malonate-semialdehyde dehydrogenase (acetylating) / methylmalonate-semialdehyde dehydrogenase: mmsA.
- 1-Dephospho-KDO2-lipid A <=> 1-PEtN-KDO2-lipid A. Phosphatidylethanolamine + 1-Dephospho-KDO2-lipid A <=> Diacylglycerol + 1-PEtN-KDO2-lipid A (R12202, EC 2.7.8.43). Catalysed by lipid A ethanolaminephosphotransferase: C0V70_13330.
- L-Arginine <=> N2-Succinyl-L-arginine. Succinyl-CoA + L-Arginine <=> CoA + N2-Succinyl-L-arginine (R00832, EC 2.3.1.109). Catalysed by arginine N-succinyltransferase: C0V70_18405.
- N-Succinyl-L-glutamate 5-semialdehyde <=> N-Succinyl-L-glutamate. N-Succinyl-L-glutamate 5-semialdehyde + NAD+ + H2O <=> N-Succinyl-L-glutamate + NADH + H+ (R05049, EC 1.2.1.71). Catalysed by succinylglutamic semialdehyde dehydrogenase: C0V70_18410.
- 3-Aminopropanal <=> beta-Alanine. 3-Aminopropanal + NAD+ + H2O <=> beta-Alanine + NADH + H+ (R00904, EC 1.2.1.3). Catalysed by aldehyde dehydrogenase (NAD+): C0V70_05530.
- 1D-myo-Inositol 3-phosphate <=> myo-Inositol. 1D-myo-Inositol 3-phosphate + H2O <=> myo-Inositol + Orthophosphate (R01187, EC 3.1.3.25). Catalysed by myo-inositol-1(or 4)-monophosphatase: C0V70_00545, C0V70_03015.
- N4-Acetylaminobutanal <=> 4-Acetamidobutanoate. N4-Acetylaminobutanal + NAD+ + H2O <=> 4-Acetamidobutanoate + NADH + H+ (R05050, EC 1.2.1.3). Catalysed by aldehyde dehydrogenase (NAD+): C0V70_05530.
- (S)-1-Pyrroline-5-carboxylate <=> L-Proline. L-Proline + NADP+ <=> (S)-1-Pyrroline-5-carboxylate + NADPH + H+ (R01251, EC 1.5.1.2). Catalysed by pyrroline-5-carboxylate reductase: C0V70_10740.
- UDP-alpha-D-galactose <=> UDP-glucose. UDP-glucose <=> UDP-alpha-D-galactose (R00291, EC 5.1.3.2). Catalysed by UDP-glucose 4-epimerase: galE (C0V70_13950), C0V70_15685.
- 2-Oxo-2,3-dihydrofuran-5-acetate <=> 3-Oxoadipate. 2-Oxo-2,3-dihydrofuran-5-acetate + H2O <=> 3-Oxoadipate (R02991, EC 3.1.1.24). Catalysed by 3-oxoadipate enol-lactonase: C0V70_10235.
- sn-Glycerol 3-phosphate <=> 1-Acyl-sn-glycerol 3-phosphate. sn-Glycerol 3-phosphate + Acyl-CoA <=> 1-Acyl-sn-glycerol 3-phosphate + CoA (R00851, EC 2.3.1.15). Catalysed by glycerol-3-phosphate O-acyltransferase: C0V70_11175.
- 1-Acyl-sn-glycerol 3-phosphate <=> Phosphatidate. Phosphatidate + CoA <=> 1-Acyl-sn-glycerol 3-phosphate + Acyl-CoA (R02241, EC 2.3.1.51). Catalysed by 1-acyl-sn-glycerol-3-phosphate acyltransferase: C0V70_09315.
- 2,5-Dioxopentanoate <=> 2-Oxoglutarate. 2,5-Dioxopentanoate + NADP+ + H2O <=> 2-Oxoglutarate + NADPH + H+ (R00264, EC 1.2.1.3). Catalysed by aldehyde dehydrogenase (NAD+): C0V70_05530.
- (S)-1-Pyrroline-5-carboxylate <=> L-Proline. L-Proline + NAD+ <=> (S)-1-Pyrroline-5-carboxylate + NADH + H+ (R01248, EC 1.5.1.2). Catalysed by pyrroline-5-carboxylate reductase: C0V70_10740.
- Chorismate <=> Prephenate (R01715, EC 5.4.99.5). Catalysed by chorismate mutase: C0V70_03430.
- Phenylpyruvate <=> L-Phenylalanine. L-Phenylalanine + 2-Oxoglutarate <=> Phenylpyruvate + L-Glutamate (R00694, EC 2.6.1.1, 2.6.1.9). Catalysed by aspartate aminotransferase: C0V70_03655, C0V70_09835; histidinol-phosphate aminotransferase: C0V70_17050.
- 4-Aminobutanoate <=> Succinate semialdehyde. 4-Aminobutanoate + 2-Oxoglutarate <=> Succinate semialdehyde + L-Glutamate (R01648, EC 2.6.1.19). Catalysed by 4-aminobutyrate aminotransferase / (S)-3-amino-2-methylpropionate transaminase / 5-aminovalerate transaminase: C0V70_18400.
- Nitrite <=> Ammonia. Ammonia + 2 H2O + 6 Ferricytochrome c <=> Nitrite + 6 Ferrocytochrome c + 6 H+ (R05712, EC 1.7.2.2). Catalysed by nitrite reductase (cytochrome c-552): C0V70_14315; cytochrome c nitrite reductase small subunit: nrfH (C0V70_14320).
- Hexadecanoic acid <=> Palmitoyl-CoA. ATP + Hexadecanoic acid + CoA <=> AMP + Palmitoyl-CoA + Diphosphate (R01280, EC 6.2.1.3). Catalysed by long-chain-fatty-acid---CoA ligase: C0V70_00775, C0V70_02865.
- Ubiquinone + NADH + H+ => Ubiquinol + NAD+. Ubiquinone + NADH + H+ + 4 H+ <=> Ubiquinol + NAD+ + 4 H+ (R11945, EC 7.1.1.2). Catalysed by NADH-quinone oxidoreductase subunit A: C0V70_00115, C0V70_00150; NADH-quinone oxidoreductase subunit B: C0V70_06715, C0V70_11805; NADH-quinone oxidoreductase subunit C: C0V70_06720; NADH-quinone oxidoreductase subunit D: C0V70_06725; NADH-quinone oxidoreductase subunit E: C0V70_11795; NADH-quinone oxidoreductase subunit F: C0V70_11790; NADH-quinone oxidoreductase subunit G: C0V70_11785; NADH-quinone oxidoreductase subunit H: C0V70_00120, C0V70_00155; NADH-quinone oxidoreductase subunit I: C0V70_06730, C0V70_11780; NADH-quinone oxidoreductase subunit J: C0V70_00125, C0V70_00160; NADH-quinone oxidoreductase subunit K: C0V70_00130, C0V70_00165; NADH-quinone oxidoreductase subunit L: C0V70_00135, C0V70_00170; NADH-quinone oxidoreductase subunit M: C0V70_00140, C0V70_00175; NADH-quinone oxidoreductase subunit N: C0V70_00145; NADH-quinone oxidoreductase subunit C/D: C0V70_11800.
- D-Ribose 5-phosphate <=> 5-Phospho-alpha-D-ribose 1-diphosphate. ATP + D-Ribose 5-phosphate <=> AMP + 5-Phospho-alpha-D-ribose 1-diphosphate (R01049, EC 2.7.6.1). Catalysed by ribose-phosphate pyrophosphokinase: C0V70_18680.
- Plastoquinol + Oxidized plastocyanin => Plastoquinone + Reduced plastocyanin. Plastoquinol + 2 Oxidized plastocyanin + 2 H+ <=> Plastoquinone + 2 Reduced plastocyanin + 4 H+ (R03817, EC 7.1.1.6). Catalysed by cytochrome b6-f complex iron-sulfur subunit: C0V70_01105.
- 2-Oxoadipate <=> Glutaryl-CoA. 2-Oxoadipate + CoA + NAD+ <=> Glutaryl-CoA + CO2 + NADH + H+ (R01933, EC 1.2.1.-). Catalysed by dihydrolipoyl dehydrogenase: lpdA; 2-oxoglutarate dehydrogenase E2 component (dihydrolipoamide succinyltransferase): C0V70_12130.
- Malonyl-[acyl-carrier protein] + Hexadecanoyl-[acp] <=> 3-Oxostearoyl-[acp]. Hexadecanoyl-[acp] + Malonyl-[acyl-carrier protein] <=> 3-Oxostearoyl-[acp] + Acyl-carrier protein + CO2 (R07762, EC 2.3.1.179). Catalysed by 3-oxoacyl-[acyl-carrier-protein] synthase II: C0V70_08435, fabF.
- 3-Oxostearoyl-[acp] <=> (3R)-3-Hydroxyoctadecanoyl-[acyl-carrier protein]. 3-Oxostearoyl-[acp] + NADPH + H+ <=> (3R)-3-Hydroxyoctadecanoyl-[acyl-carrier protein] + NADP+ (R07763, EC 1.1.1.100). Catalysed by 3-oxoacyl-[acyl-carrier protein] reductase: C0V70_08380, C0V70_10240, C0V70_14765.
- (3R)-3-Hydroxyoctadecanoyl-[acyl-carrier protein] <=> (2E)-Octadecenoyl-[acp]. (3R)-3-Hydroxyoctadecanoyl-[acyl-carrier protein] <=> (2E)-Octadecenoyl-[acp] + H2O (R07764, EC 2.3.1.-, 4.2.1.-). Catalysed by 3-hydroxyacyl-[acyl-carrier-protein] dehydratase: C0V70_04180, C0V70_08385, C0V70_15140.
- (2E)-Octadecenoyl-[acp] <=> Octadecanoyl-[acyl-carrier protein]. (2E)-Octadecenoyl-[acp] + NADH + H+ <=> Octadecanoyl-[acyl-carrier protein] + NAD+ (R07765, EC 1.3.1.9). Catalysed by enoyl-[acyl-carrier protein] reductase I: C0V70_08390, C0V70_11235; enoyl-[acyl-carrier protein] reductase II: C0V70_09355.
- Octanoic acid <=> [Lipoyl-carrier protein E2]-N6-octanoyl-L-lysine. ATP + Octanoic acid + Lipoyl-carrier protein E2 <=> [Lipoyl-carrier protein E2]-N6-octanoyl-L-lysine + AMP + Diphosphate (R12429, EC 6.3.1.20). Catalysed by lipoate---protein ligase: lplA (C0V70_08925).
- Retinol <=> Retinal. Retinol + NAD+ <=> Retinal + NADH + H+ (R02124, EC 1.1.1.1). Catalysed by S-(hydroxymethyl)glutathione dehydrogenase / alcohol dehydrogenase: C0V70_06320; alcohol dehydrogenase, propanol-preferring: C0V70_15475.
- CoA <=> Acyl-carrier protein. CoA + Apo-[acyl-carrier protein] <=> Adenosine 3',5'-bisphosphate + Acyl-carrier protein (R01625, EC 2.7.8.7). Catalysed by enterobactin synthetase component D / holo-[acyl-carrier protein] synthase: C0V70_13900.
- Pantetheine 4'-phosphate <=> Dephospho-CoA. Dephospho-CoA + H2O <=> Pantetheine 4'-phosphate + AMP (R03036, EC 3.6.1.9). Catalysed by nucleoside triphosphate diphosphatase: C0V70_15180.
- Acetoacetyl-CoA <=> Acetoacetate. Succinyl-CoA + Acetoacetate <=> Succinate + Acetoacetyl-CoA (R00410, EC 2.8.3.5). Catalysed by 3-oxoacid CoA-transferase subunit A: C0V70_10510; 3-oxoacid CoA-transferase subunit B: C0V70_10515.
- Acetoacetyl-CoA <=> Acetoacetate. ATP + Acetoacetate + CoA <=> AMP + Diphosphate + Acetoacetyl-CoA (R01357, EC 6.2.1.16). Catalysed by acetoacetyl-CoA synthetase: C0V70_08305.
- Acetoacetyl-CoA <=> (S)-3-Hydroxybutanoyl-CoA. (S)-3-Hydroxybutanoyl-CoA + NADP+ <=> Acetoacetyl-CoA + NADPH + H+ (R01976, EC 1.1.1.157). Catalysed by 3-hydroxybutyryl-CoA dehydrogenase: C0V70_08105, C0V70_08110, C0V70_14675.
- (S)-3-Hydroxybutanoyl-CoA <=> (R)-3-Hydroxybutanoyl-CoA (R03276, EC 5.1.2.3). Catalysed by 3-hydroxyacyl-CoA dehydrogenase / enoyl-CoA hydratase / 3-hydroxybutyryl-CoA epimerase: C0V70_09645.
- Poly-beta-hydroxybutyrate <=> (R)-3-((R)-3-Hydroxybutanoyloxy)butanoate. Poly-beta-hydroxybutyrate + H2O <=> Poly[(R)-3-hydroxybutanoate]x + (R)-3-((R)-3-Hydroxybutanoyloxy)butanoate (R05118, EC 3.1.1.75). Catalysed by poly(3-hydroxybutyrate) depolymerase: C0V70_13960.
- 3-Oxopropanoate <=> beta-Alanine. beta-Alanine + 2-Oxoglutarate <=> 3-Oxopropanoate + L-Glutamate (R00908, EC 2.6.1.19, 2.6.1.55). Catalysed by 4-aminobutyrate aminotransferase / (S)-3-amino-2-methylpropionate transaminase / 5-aminovalerate transaminase: C0V70_18400; taurine---2-oxoglutarate transaminase: C0V70_10505.
- Propanoyl-CoA <=> 2-Methylacetoacetyl-CoA. Propanoyl-CoA + Acetyl-CoA <=> CoA + 2-Methylacetoacetyl-CoA (R00927, EC 2.3.1.16). Catalysed by acetyl-CoA acyltransferase: C0V70_09650.
- Fumarate <=> L-Aspartate. L-Aspartate <=> Fumarate + Ammonia (R00490, EC 4.3.1.1). Catalysed by aspartate ammonia-lyase: aspA (C0V70_05050), aspA (C0V70_16425).
- L-Glutamate <=> L-Glutamine. L-Glutamine + H2O <=> L-Glutamate + Ammonia (R00256, EC 3.5.1.2, 6.3.5.5). Catalysed by glutaminase: glsA (C0V70_12295); carbamoyl-phosphate synthase large subunit: carB; phosphoribosylformylglycinamidine synthase subunit PurQ / glutaminase: C0V70_06875.
- L-Glutamate <=> D-Glutamate (R00260, EC 5.1.1.3). Catalysed by glutamate racemase: murI (C0V70_10340).
- L-Glutamate <=> (S)-1-Pyrroline-5-carboxylate. (S)-1-Pyrroline-5-carboxylate + NAD+ + 2 H2O <=> L-Glutamate + NADH + H+ (R00707, EC 1.2.1.88). Catalysed by RHH-type transcriptional regulator, proline utilization regulon repressor / proline dehydrogenase / delta 1-pyrroline-5-carboxylate dehydrogenase: C0V70_10745.
- 2-Oxoglutarate <=> L-Glutamate. L-Glutamate + NAD+ + H2O <=> 2-Oxoglutarate + Ammonia + NADH + H+ (R00243, EC 1.4.1.3). Catalysed by glutamate dehydrogenase (NAD(P)+): C0V70_16445.
- (4R)-4-Hydroxy-2-oxoglutarate <=> L-erythro-4-Hydroxyglutamate. L-erythro-4-Hydroxyglutamate + 2-Oxoglutarate <=> (4R)-4-Hydroxy-2-oxoglutarate + L-Glutamate (R05052, EC 2.6.1.1). Catalysed by aspartate aminotransferase: C0V70_03655, C0V70_09835.
- L-erythro-4-Hydroxyglutamate <=> L-1-Pyrroline-3-hydroxy-5-carboxylate. L-1-Pyrroline-3-hydroxy-5-carboxylate + NAD+ + 2 H2O <=> L-erythro-4-Hydroxyglutamate + NADH + H+ (R04444, EC 1.2.1.88). Catalysed by RHH-type transcriptional regulator, proline utilization regulon repressor / proline dehydrogenase / delta 1-pyrroline-5-carboxylate dehydrogenase: C0V70_10745.
- L-erythro-4-Hydroxyglutamate <=> L-1-Pyrroline-3-hydroxy-5-carboxylate. L-1-Pyrroline-3-hydroxy-5-carboxylate + NADP+ + 2 H2O <=> L-erythro-4-Hydroxyglutamate + NADPH + H+ (R04445, EC 1.2.1.88). Catalysed by RHH-type transcriptional regulator, proline utilization regulon repressor / proline dehydrogenase / delta 1-pyrroline-5-carboxylate dehydrogenase: C0V70_10745.
- L-erythro-4-Hydroxyglutamate <=> L-4-Hydroxyglutamate semialdehyde. L-erythro-4-Hydroxyglutamate + NADH + H+ <=> L-4-Hydroxyglutamate semialdehyde + NAD+ + H2O (R05051, EC 1.2.1.88). Catalysed by RHH-type transcriptional regulator, proline utilization regulon repressor / proline dehydrogenase / delta 1-pyrroline-5-carboxylate dehydrogenase: C0V70_10745.
- Acetate <=> Acetyl adenylate. ATP + Acetate <=> Diphosphate + Acetyl adenylate (R00316, EC 6.2.1.1). Catalysed by acetyl-CoA synthetase: acs.
- Acetyl adenylate <=> Acetyl-CoA. Acetyl adenylate + CoA <=> AMP + Acetyl-CoA (R00236, EC 6.2.1.1). Catalysed by acetyl-CoA synthetase: acs.
- Acetaldehyde <=> Acetate. Acetaldehyde + NAD+ + H2O <=> Acetate + NADH + H+ (R00710, EC 1.2.1.3). Catalysed by aldehyde dehydrogenase (NAD+): C0V70_05530.
- alpha-D-Ribose 1,2-cyclic phosphate 5-phosphate <=> D-Ribose 1,5-bisphosphate. alpha-D-Ribose 1,2-cyclic phosphate 5-phosphate + H2O <=> D-Ribose 1,5-bisphosphate (R10205, EC 3.1.4.55). Catalysed by phosphoribosyl 1,2-cyclic phosphate phosphodiesterase: C0V70_11615.
- Pyruvate <=> (R)-Lactate. (R)-Lactate + 2 Ferricytochrome c <=> Pyruvate + 2 Ferrocytochrome c + 2 H+ (R00197, EC 1.1.2.4). Catalysed by D-lactate dehydrogenase (cytochrome): C0V70_03260.
- Pyruvate <=> Acetyl-CoA. Pyruvate + CoA + NAD+ <=> Acetyl-CoA + CO2 + NADH + H+ (R00209, EC 1.2.1.104). Catalysed by dihydrolipoyl dehydrogenase: lpdA; pyruvate dehydrogenase E2 component (dihydrolipoyllysine-residue acetyltransferase): sucB (C0V70_13400).
- Pyruvate <=> L-Cysteine. L-Cysteine + H2O <=> Hydrogen sulfide + Pyruvate + Ammonia (R00782, EC 4.4.1.1). Catalysed by cystathionine gamma-lyase: C0V70_16245.
- L-Cystine <=> Thiocysteine. L-Cystine + H2O <=> Pyruvate + Ammonia + Thiocysteine (R02408, EC 4.4.1.1). Catalysed by cystathionine gamma-lyase: C0V70_16245.
- L-Cysteate <=> 3-Sulfopyruvate. L-Cysteate + 2-Oxoglutarate <=> 3-Sulfopyruvate + L-Glutamate (R02433, EC 2.6.1.1). Catalysed by aspartate aminotransferase: C0V70_03655, C0V70_09835.
- D-Alanine <=> D-Alanyl-D-alanine. ATP + 2 D-Alanine <=> ADP + Orthophosphate + D-Alanyl-D-alanine (R01150, EC 6.3.2.4). Catalysed by D-alanine-D-alanine ligase: C0V70_10490.
- 3-Sulfinylpyruvate <=> 3-Sulfino-L-alanine. 3-Sulfino-L-alanine + 2-Oxoglutarate <=> 3-Sulfinylpyruvate + L-Glutamate (R02619, EC 2.6.1.1). Catalysed by aspartate aminotransferase: C0V70_03655, C0V70_09835.
